Pathway: Peroxisome - Cellulomonas sp. C5510
KEGG pathway celc04146
Organism: Cellulomonas sp. C5510 (Prokaryotes > Bacteria > Actinomycetota > Cellulomonas)
Projected from a reference pathway through KEGG orthologs, so not all of it need apply to this organism.
Class: Cellular Processes > Transport and catabolism

[Genes]
K5O09_15935: acyl-CoA dehydrogenase family protein [K00232; EC 1.3.3.6]
K5O09_06615: AMP-dependent synthetase/ligase [K01897; EC 6.2.1.3]
K5O09_08540: AMP-dependent synthetase/ligase [K01897; EC 6.2.1.3]
K5O09_11475: AMP-binding protein [K01897; EC 6.2.1.3]
K5O09_15075: AMP-binding protein [K01897; EC 6.2.1.3]
nudC (K5O09_14195): NAD(+) diphosphatase [K03426; EC 3.6.1.22]
mvk (K5O09_00620): mevalonate kinase [K00869; EC 2.7.1.36]
K5O09_14355: NADP-dependent isocitrate dehydrogenase [K00031; EC 1.1.1.42]
K5O09_11230: catalase [K03781; EC 1.11.1.6]
K5O09_08490: superoxide dismutase [K04564; EC 1.15.1.1]
